Lactobacillus salivarius strain DSM 20492 (Tjmoutinho/Lactobacillus): Drug metabolism - cytochrome P450
Organism: Ligilactobacillus salivarius
3 reactions and 4 genes.
The model file names no subsystems; reactions are grouped by the subsystem or pathway that their identifiers have in BiGG, VMH, KEGG or MetaCyc, so a group may be only a fragment of its pathway.

1. 4-hydroxy-5-phenyltetrahydro-1,3-oxazin-2-one:NAD+ oxidoreductase, EC 1.1.1.1
   NAD + 4-Hydroxy-5-phenyltetrahydro-1,3-oxazin-2-one ⇌ NADH + H+ + 5-Phenyl-1,3-oxazinane-2,4-dione  (cytosol)
   Genes: 1624__SBML_DOT;SBML_DOT__peg_._408 or 1624__SBML_DOT;SBML_DOT__peg_._474 or 1624__SBML_DOT;SBML_DOT__peg_._654 or 1624__SBML_DOT;SBML_DOT__peg_._687

2. alcophosphamide:NAD+ oxidoreductase, EC 1.1.1.1
   NADH + H+ + Aldophosphamide ⇌ NAD + Alcophosphamide  (cytosol)
   Genes: 1624__SBML_DOT;SBML_DOT__peg_._408 or 1624__SBML_DOT;SBML_DOT__peg_._474 or 1624__SBML_DOT;SBML_DOT__peg_._654 or 1624__SBML_DOT;SBML_DOT__peg_._687

3. 2-phenyl-1,3-propanediol monocarbamate:NAD+ oxidoreductase, EC 1.1.1.1
   NAD + 2-Phenyl-1,3-propanediol monocarbamate ⇌ NADH + H+ + 3-Carbamoyl-2-phenylpropionaldehyde  (cytosol)
   Genes: 1624__SBML_DOT;SBML_DOT__peg_._408 or 1624__SBML_DOT;SBML_DOT__peg_._474 or 1624__SBML_DOT;SBML_DOT__peg_._654 or 1624__SBML_DOT;SBML_DOT__peg_._687

Genes: 1624__SBML_DOT;SBML_DOT__peg_._408, 1624__SBML_DOT;SBML_DOT__peg_._474, 1624__SBML_DOT;SBML_DOT__peg_._654, 1624__SBML_DOT;SBML_DOT__peg_._687